One subsystem of Generic genome-scale metabolic model of Homo sapiens (QuantitativeBiology/ai-hackathon-humangem), a genome-scale metabolic model of Homo sapiens: 4018 reactions and 538 genes (part 9 of 24).

- HCO3- [cytosol] + leukotriene F4 [extracellular] + S-glutathionyl-2-4-dinitrobenzene [cytosol] => HCO3- [extracellular] + leukotriene F4 [cytosol] + S-glutathionyl-2-4-dinitrobenzene [extracellular]. transport of leukotriene F4 (cytosol to extracellular), encoded by SLCO1B1. PMID 14579113, 11076396. MetaNetX MNXR106149. Closed in the default model.
- HCO3- [cytosol] + leukotriene F4 [extracellular] + S-glutathionyl-ethacrynic acid [cytosol] => HCO3- [extracellular] + leukotriene F4 [cytosol] + S-glutathionyl-ethacrynic acid [extracellular]. transport of leukotriene F4 (cytosol to extracellular), encoded by SLCO1B1. PMID 14579113, 11076396. MetaNetX MNXR106150. Closed in the default model.
- arachidonate [extracellular] + HCO3- [cytosol] + S-glutathionyl-2-4-dinitrobenzene [cytosol] => arachidonate [cytosol] + HCO3- [extracellular] + S-glutathionyl-2-4-dinitrobenzene [extracellular]. transport of arachidonate (cytosol to extracellular), encoded by SLCO1B1. PMID 14579113, 11076396. MetaNetX MNXR106116. Closed in the default model.
- arachidonate [extracellular] + HCO3- [cytosol] + S-glutathionyl-ethacrynic acid [cytosol] => arachidonate [cytosol] + HCO3- [extracellular] + S-glutathionyl-ethacrynic acid [extracellular]. transport of arachidonate (cytosol to extracellular), encoded by SLCO1B1. PMID 14579113, 11076396. MetaNetX MNXR106117. Closed in the default model.
- arachidonate [extracellular] + Na+ [extracellular] => arachidonate [cytosol] + Na+ [cytosol]. transport of arachidonate (cytosol to extracellular) (EC 6.2.1.-), encoded by SLC27A6 or SLC27A1 or SLC27A3 or SLC27A4. MetaNetX MNXR99454.
- arachidonate [extracellular] + ATP [cytosol] + CoA [cytosol] => AMP [cytosol] + arachidonoyl-CoA [cytosol] + PPi [cytosol]. Arachidonate (N-C18:1) Transport by FATP, encoded by SLC27A1 or SLC27A4. Rhea 19713; KEGG R01598; MetaNetX MNXR191026.
- arachidonoyl-CoA [cytosol] <=> arachidonoyl-CoA [peroxisome]. Fatty Acid Intracellular Transport (EC 2.3.1.21), no gene assigned. MetaNetX MNXR190702.
- arachidonoyl-CoA [cytosol] + ATP [cytosol] + H2O [cytosol] => ADP [cytosol] + arachidonoyl-CoA [peroxisome] + H+ [cytosol] + Pi [cytosol]. transport of arachidonyl-CoA (cytosol to peroxisome), encoded by IDH3G or PDZD4 or ABCD1 or PNCK or BCAP31. PMID 18619829. MetaNetX MNXR106315.
- 2 chloride [extracellular] + Na+ [extracellular] + NH4+ [extracellular] => 2 chloride [cytosol] + Na+ [cytosol] + NH4+ [cytosol]. transport of chloride (cytosol to extracellular), encoded by SLC12A2 or SLC12A1.
- chloride [extracellular] + NH4+ [extracellular] => chloride [cytosol] + NH4+ [cytosol]. transport of chloride (cytosol to extracellular), encoded by SLC12A7 or SLC12A4 or SLC12A6.
- chloride [extracellular] + 2 formate [cytosol] => chloride [cytosol] + 2 formate [extracellular]. transport of chloride and formate (cytosol to extracellular), encoded by SLC26A4. Closed in the default model.
- formate [cytosol] + pyruvate [extracellular] <=> formate [extracellular] + pyruvate [cytosol]. transport of formate and pyruvate (cytosol to extracellular), encoded by SLC16A8 or SLC16A7 or SLC16A1 or SLC16A4 or SLC16A5. PMID 12739169. MetaNetX MNXR105997.
- formate [cytosol] + propanoate [extracellular] <=> formate [extracellular] + propanoate [cytosol]. transport of formate and propanoate (cytosol to extracellular), encoded by SLC16A1 or SLC16A4 or SLC16A5. PMID 12739169. MetaNetX MNXR106018.
- formate [extracellular] + L-lactate [cytosol] <=> formate [cytosol] + L-lactate [extracellular]. transport of formate and L-lactate (cytosol to extracellular), encoded by SLC16A8 or SLC16A7 or SLC16A3 or SLC16A1 or SLC16A4 or SLC16A5. PMID 12739169. MetaNetX MNXR106019.
- formate [cytosol] <=> formate [endoplasmic reticulum]. transport of formate (cytosol to endoplasmic reticulum), encoded by SLC19A1. PMID 11300510, 16171773, 18288723, 3768436, 911815. Rhea 29682, 29679; MetaNetX MNXR99620.
- formate [cytosol] <=> formate [mitochondria]. transport of formate (cytosol to mitochondria), encoded by SLC19A1. PMID 11300510, 16171773, 18288723, 3768436, 911815. Rhea 29682, 29679; MetaNetX MNXR99620.
- butyrate [cytosol] + formate [extracellular] <=> butyrate [extracellular] + formate [cytosol]. transport of butyrate and formate (cytosol to extracellular), encoded by SLC16A4 or SLC16A5. PMID 12739169. MetaNetX MNXR106020.
- butyrate [cytosol] + propanoate [extracellular] <=> butyrate [extracellular] + propanoate [cytosol]. transport of butyrate and propanoate (cytosol to extracellular), encoded by SLC16A7 or SLC16A1 or SLC16A4 or SLC16A5. PMID 12739169. MetaNetX MNXR106024.
- butyrate [extracellular] + L-lactate [cytosol] <=> butyrate [cytosol] + L-lactate [extracellular]. transport of butyrate and L-lactate (cytosol to extracellular), encoded by SLC16A8 or SLC16A7 or SLC16A3 or SLC16A1 or SLC16A4 or SLC16A5. PMID 12739169. MetaNetX MNXR106029.
- butyrate [cytosol] + retinoate [extracellular] <=> butyrate [extracellular] + retinoate [cytosol]. transport of butyrate and retinoate (cytosol to extracellular), encoded by SLC16A4 or SLC16A5. PMID 12739169. MetaNetX MNXR106032.
- butyrate [extracellular] + Na+ [extracellular] => butyrate [cytosol] + Na+ [cytosol]. Butyrate Transport by Smct1, encoded by SLC5A8. Rhea 75803; MetaNetX MNXR96354. Closed in the default model.
- butyrate [extracellular] + H+ [extracellular] <=> butyrate [cytosol] + H+ [cytosol]. Butyrate Transport via Proton Symport, Reversible, encoded by SLC16A1. PMID 10510291, 11827462, 12739169, 7835905, 8476015, 9508842, 9649795, 9824713. MetaNetX MNXR96353.
- formate [cytosol] + retinoate [extracellular] <=> formate [extracellular] + retinoate [cytosol]. transport of formate and retinoate (cytosol to extracellular), encoded by SLC16A4 or SLC16A5. PMID 12739169. MetaNetX MNXR106021.
- propanoate [cytosol] + retinoate [extracellular] <=> propanoate [extracellular] + retinoate [cytosol]. transport of propanoate and retinoate (cytosol to extracellular), encoded by SLC16A8 or SLC16A4 or SLC16A5. PMID 12739169. MetaNetX MNXR106025.
- propanoate [extracellular] => propanoate [cytosol]. Propionate Transport, Diffusion, no gene assigned. PMID 8135845. MetaNetX MNXR103094.
- propanoate [cytosol] => propanoate [mitochondria]. Propionate Transport, Diffusion, no gene assigned. PMID 8135845. MetaNetX MNXR103094.
- propanoate [cytosol] + pyruvate [extracellular] <=> propanoate [extracellular] + pyruvate [cytosol]. transport of propanoate and pyruvate (cytosol to extracellular), encoded by SLC16A8 or SLC16A7 or SLC16A3 or SLC16A1 or SLC16A4 or SLC16A5. PMID 12739169. MetaNetX MNXR105998.
- L-lactate [cytosol] + propanoate [extracellular] <=> L-lactate [extracellular] + propanoate [cytosol]. transport of L-lactate and propanoate (cytosol to extracellular), encoded by SLC16A8 or SLC16A7 or SLC16A3 or SLC16A1 or SLC16A4 or SLC16A5. PMID 12739169. MetaNetX MNXR106023.
- H+ [extracellular] + L-lactate [extracellular] <=> H+ [cytosol] + L-lactate [cytosol]. transport of L-lactate (cytosol to extracellular), encoded by SLC16A8 or SLC16A7 or SLC16A3 or SLC16A1 or SLC16A4 or SLC16A5. PMID 12739169, 18305372, 11101640, 23935841, 31719150.
- L-lactate [cytosol] => L-lactate [mitochondria]. Transport of L-Lactate via Diffusion, Mitochondrial (EC 2.3.1.21), no gene assigned. PMID 12096044, 16126913, 9733774. Rhea 34987; MetaNetX MNXR100999.
- H+ [cytosol] + L-lactate [cytosol] <=> H+ [mitochondria] + L-lactate [mitochondria]. transport of L-lactate (cytosol to mitochondria), encoded by SLC16A1. PMID 12811560, 18305372.
- H+ [cytosol] + L-lactate [cytosol] <=> H+ [peroxisome] + L-lactate [peroxisome]. transport of L-lactate (cytosol to peroxisome), encoded by SLC16A1. PMID 12739169, 18305372. MetaNetX MNXR101277.
- L-lactate [peroxisome] => L-lactate [cytosol]. Lactate Transport, encoded by PXMP2. PMID 17173541, 19352492. Rhea 34987; MetaNetX MNXR100999. PXMP2 forms a non-selective pore in the peroxisomal membrane; Pxmp2-/- mice keep part of this permeability (PMID:19352492)
- L-lactate [cytosol] + pyruvate [extracellular] <=> L-lactate [extracellular] + pyruvate [cytosol]. transport of L-lactate and pyruvate (cytosol to extracellular), encoded by SLC16A8 or SLC16A7 or SLC16A3 or SLC16A1 or SLC16A4 or SLC16A5. PMID 12739169. MetaNetX MNXR105999.
- L-lactate [cytosol] + retinoate [extracellular] <=> L-lactate [extracellular] + retinoate [cytosol]. transport of L-lactate and retinoate (cytosol to extracellular), encoded by SLC16A8 or SLC16A7 or SLC16A3 or SLC16A1 or SLC16A4 or SLC16A5. PMID 12739169. MetaNetX MNXR106030.
- L-lactate [extracellular] + Na+ [extracellular] => L-lactate [cytosol] + Na+ [cytosol]. transport of L-lactate (cytosol to extracellular), encoded by SLC5A8. Rhea 75791; MetaNetX MNXR101279. Closed in the default model.
- L-lactate [cytosol] + urate [extracellular] => L-lactate [extracellular] + urate [cytosol]. transport of L-lactate and urate (cytosol to extracellular), encoded by SLC22A12. Rhea 72003; MetaNetX MNXR158895. Closed in the default model.
- 15-keto-prostaglandin F2alpha [cytosol] + L-lactate [extracellular] <=> 15-keto-prostaglandin F2alpha [extracellular] + L-lactate [cytosol]. Transport of 15-Keto-Prostaglandin F2A, Lactate Antiport (EC 3.1.1.4), no gene assigned. PMID 11997326. MetaNetX MNXR153817.
- L-lactate [extracellular] + prostaglandin A2 [cytosol] <=> L-lactate [cytosol] + prostaglandin A2 [extracellular]. Transport of Prostaglandin A2, Lactate Antiport, no gene assigned. PMID 11997326. MetaNetX MNXR154962.
- L-lactate [extracellular] + prostaglandin J2 [cytosol] <=> L-lactate [cytosol] + prostaglandin J2 [extracellular]. Transport of Prostaglandin J2, Lactate Antiport, no gene assigned. PMID 11997326. MetaNetX MNXR154963.
- L-lactate [extracellular] + prostaglandin E3 [cytosol] <=> L-lactate [cytosol] + prostaglandin E3 [extracellular]. Transport of Prostaglandin E3, Lactate Antiport, no gene assigned. PMID 11997326.
- 6-oxo-prostaglandin F1alpha [cytosol] + L-lactate [extracellular] <=> 6-oxo-prostaglandin F1alpha [extracellular] + L-lactate [cytosol]. Transport of 6-Oxo-Prostaglandin F1Alpha, Lactate Antiport, no gene assigned. PMID 11997326. MetaNetX MNXR155130.
- 15-deoxy-delta-12,14-PGD2 [cytosol] + L-lactate [extracellular] <=> 15-deoxy-delta-12,14-PGD2 [extracellular] + L-lactate [cytosol]. Transport of 15-Deoxy-Pgd2, Antiport with Lactate, no gene assigned. PMID 11997326. MetaNetX MNXR155178.
- glutathionyl-leukotriene C4 [cytosol] + HCO3- [cytosol] + prostaglandin E3 [extracellular] => glutathionyl-leukotriene C4 [extracellular] + HCO3- [extracellular] + prostaglandin E3 [cytosol]. transport of glutathionyl-leukotriene C4 (cytosol to extracellular), encoded by SLCO1B1. PMID 14579113, 11076396. MetaNetX MNXR106184. Closed in the default model.
- prostaglandin E3 [cytosol] <=> prostaglandin E3 [extracellular]. transport of prostaglandin E3 (cytosol to extracellular), no gene assigned. PMID 12883891, 12856180, 11023036, 1554704, 18021224, 4553030, 793184, 8725559, 8781017, 12739169. MetaNetX MNXR106248.
- HCO3- [cytosol] + prostaglandin E3 [extracellular] + S-glutathionyl-2-4-dinitrobenzene [cytosol] => HCO3- [extracellular] + prostaglandin E3 [cytosol] + S-glutathionyl-2-4-dinitrobenzene [extracellular]. transport of prostaglandin E3 (cytosol to extracellular), encoded by SLCO1B1. PMID 14579113, 11076396. MetaNetX MNXR106185. Closed in the default model.
- prostaglandin E3 [nucleus] <=> prostaglandin E3 [cytosol]. Transport of Prostaglandin E3, Intracellular, no gene assigned.
- HCO3- [cytosol] + prostaglandin E3 [extracellular] + S-glutathionyl-ethacrynic acid [cytosol] => HCO3- [extracellular] + prostaglandin E3 [cytosol] + S-glutathionyl-ethacrynic acid [extracellular]. transport of prostaglandin E3 (cytosol to extracellular), encoded by SLCO1B1. PMID 14579113, 11076396. MetaNetX MNXR106186. Closed in the default model.
- GSH [cytosol] + HCO3- [cytosol] + prostaglandin E3 [extracellular] => GSH [extracellular] + HCO3- [extracellular] + prostaglandin E3 [cytosol]. transport of GSH and prostaglandin E3 (cytosol to extracellular), encoded by SLCO2A1. PMID 11076394, 11076396, 14579113. MetaNetX MNXR106226. Closed in the default model.
- prostaglandin J2 [cytosol] <=> prostaglandin J2 [extracellular]. Transport of Prostaglandin J2, Diffusion, no gene assigned. MetaNetX MNXR154964.
- glutathionyl-leukotriene C4 [cytosol] + HCO3- [cytosol] + prostaglandin A2 [extracellular] => glutathionyl-leukotriene C4 [extracellular] + HCO3- [extracellular] + prostaglandin A2 [cytosol]. transport of glutathionyl-leukotriene C4 (cytosol to extracellular), encoded by SLCO1B1. PMID 14579113, 11076396. MetaNetX MNXR106157. Closed in the default model.
- prostaglandin A2 [cytosol] <=> prostaglandin A2 [extracellular]. transport of prostaglandin A2 (cytosol to extracellular), no gene assigned. PMID 12883891, 12856180, 11023036, 1554704, 18021224, 4553030, 793184, 8725559, 8781017, 12739169. MetaNetX MNXR106239.
- HCO3- [cytosol] + prostaglandin A2 [extracellular] + S-glutathionyl-2-4-dinitrobenzene [cytosol] => HCO3- [extracellular] + prostaglandin A2 [cytosol] + S-glutathionyl-2-4-dinitrobenzene [extracellular]. transport of prostaglandin A2 (cytosol to extracellular), encoded by SLCO1B1. PMID 14579113, 11076396. MetaNetX MNXR106158. Closed in the default model.
- prostaglandin A2 [mitochondria] <=> prostaglandin A2 [cytosol]. Transport of Prostaglandin A2, Intracellular, no gene assigned. MetaNetX MNXR106239.
- prostaglandin A2 [endoplasmic reticulum] <=> prostaglandin A2 [cytosol]. Transport of Prostaglandin A2, Intracellular, no gene assigned. MetaNetX MNXR106239.
- HCO3- [cytosol] + prostaglandin A2 [extracellular] + S-glutathionyl-ethacrynic acid [cytosol] => HCO3- [extracellular] + prostaglandin A2 [cytosol] + S-glutathionyl-ethacrynic acid [extracellular]. transport of prostaglandin A2 (cytosol to extracellular), encoded by SLCO1B1. PMID 14579113, 11076396. MetaNetX MNXR106159. Closed in the default model.
- GSH [cytosol] + HCO3- [cytosol] + prostaglandin A2 [extracellular] => GSH [extracellular] + HCO3- [extracellular] + prostaglandin A2 [cytosol]. transport of GSH and prostaglandin A2 (cytosol to extracellular), encoded by SLCO2A1. PMID 11076394, 11076396, 14579113. MetaNetX MNXR106217. Closed in the default model.
- ATP [cytosol] + H2O [cytosol] + urate [cytosol] => ADP [cytosol] + H+ [cytosol] + Pi [cytosol] + urate [extracellular]. transport of urate (cytosol to extracellular), encoded by ABCC4. PMID 16586096. Rhea 16462, 16461; MetaNetX MNXR105504.
- urate [extracellular] => urate [cytosol]. transport of urate (cytosol to extracellular), encoded by SLC2A9. Rhea 60369, 60368; MetaNetX MNXR105145.
- retinoate [cytosol] <=> retinoate [extracellular]. transport of retinoate (cytosol to extracellular), no gene assigned. MetaNetX MNXR103426.
- retinoate [cytosol] => retinoate [endoplasmic reticulum]. transport of retinoate (cytosol to endoplasmic reticulum), no gene assigned. MetaNetX MNXR103426.
- Na+ [extracellular] + propanoate [extracellular] => Na+ [cytosol] + propanoate [cytosol]. Propionate Transport by Smct1, encoded by SLC5A8. Rhea 75807; MetaNetX MNXR103093. Closed in the default model.
- 2 chloride [extracellular] + formate [cytosol] => 2 chloride [cytosol] + formate [extracellular]. transport of chloride and formate (cytosol to extracellular), encoded by SLC26A6.
- formate [cytosol] <=> formate [nucleus]. transport of formate (cytosol to nucleus), no gene assigned. Rhea 29682, 29679; MetaNetX MNXR99620.
- 2 chloride [extracellular] + HCO3- [cytosol] => 2 chloride [cytosol] + HCO3- [extracellular]. transport of chloride (cytosol to extracellular), encoded by SLC4A8 or SLC4A10 or SLC26A6.
- chloride [extracellular] + 2 HCO3- [cytosol] => chloride [cytosol] + 2 HCO3- [extracellular]. transport of chloride (cytosol to extracellular), encoded by SLC26A8 or SLC26A7 or SLC26A2 or SLC26A9.
- chloride [extracellular] + iodide [cytosol] => chloride [cytosol] + iodide [extracellular]. transport of chloride and iodide (cytosol to extracellular), encoded by SLC26A4. PMID 15155570, 18565999. Closed in the default model.
- iodide [extracellular] + 2 Na+ [extracellular] => iodide [cytosol] + 2 Na+ [cytosol]. transport of iodide (cytosol to extracellular), encoded by SLC5A5. PMID 9341168, 12488351. Rhea 71207; MetaNetX MNXR124830. Closed in the default model.
- iodide [cytosol] <=> iodide [endoplasmic reticulum]. transport of iodide (cytosol to endoplasmic reticulum), no gene assigned. Rhea 66324; MetaNetX MNXR124437.
- iodide [cytosol] => iodide [extracellular]. transport of iodide (cytosol to extracellular), encoded by SLC5A8. Rhea 66324; MetaNetX MNXR124437. Closed in the default model.
- chloride [extracellular] + guanidinoacetate [extracellular] + 2 Na+ [extracellular] => chloride [cytosol] + guanidinoacetate [cytosol] + 2 Na+ [cytosol]. Transport of Guanidinoacetic Acid, no gene assigned.
- guanidinoacetate [extracellular] <=> guanidinoacetate [cytosol]. Transport of Guanidinoacetic Acid, no gene assigned. Rhea 73047; MetaNetX MNXR156809.
- beta-alanine [extracellular] + chloride [extracellular] + 2 Na+ [extracellular] => beta-alanine [cytosol] + chloride [cytosol] + 2 Na+ [cytosol]. transport of beta-alanine and chloride (cytosol to extracellular), encoded by SLC6A6 or SLC6A14.
- beta-alanine [cytosol] <=> beta-alanine [mitochondria]. transport of beta-alanine (cytosol to mitochondria), no gene assigned. PMID 10721894, 11787643, 12269802, 12504794, 16955229, 17401668, 18599538, 3132542, 487087, 551321, 6418146, 7731061, 8010975, 8382624, 8654117, 8899554, 911815, 917262. MetaNetX MNXR95682.
- ATP [cytosol] + 3 beta-alanine [cytosol] + H2O [cytosol] => ADP [cytosol] + 3 beta-alanine [extracellular] + H+ [cytosol] + Pi [cytosol]. transport of beta-alanine (cytosol to extracellular), encoded by SLC32A1. MetaNetX MNXR96211. Closed in the default model.
- beta-alanine [extracellular] => beta-alanine [cytosol]. transport of beta-alanine (cytosol to extracellular), no gene assigned. PMID 10721894, 11787643, 12269802, 12504794, 16955229, 17401668, 18599538, 3132542, 487087, 551321, 6418146, 7731061, 8010975, 8382624, 8654117, 8899554, 911815, 917262. MetaNetX MNXR95682.
- beta-alanine [extracellular] + H+ [extracellular] => beta-alanine [cytosol] + H+ [cytosol]. Transport of Beta Alanine by Pat1 in Renal And Intestinal Cells, encoded by SLC36A1. PMID 17123464, 18400692, 11390972, 15345686, 18195088. Rhea 29461, 29459; MetaNetX MNXR96212.
- beta-alanine [extracellular] + 2 chloride [extracellular] + 3 Na+ [extracellular] => beta-alanine [cytosol] + 2 chloride [cytosol] + 3 Na+ [cytosol]. transport of beta-alanine and chloride (cytosol to extracellular), encoded by SLC6A12. Closed in the default model.
- 4-aminobutyrate [extracellular] + chloride [extracellular] + 2 Na+ [extracellular] => 4-aminobutyrate [cytosol] + chloride [cytosol] + 2 Na+ [cytosol]. transport of 4-aminobutyrate and chloride (cytosol to extracellular), encoded by SLC6A13 or SLC6A11 or SLC6A1. Closed in the default model.
- 4-aminobutyrate [cytosol] <=> 4-aminobutyrate [mitochondria]. transport of 4-aminobutyrate (cytosol to mitochondria), no gene assigned. Rhea 35035; MetaNetX MNXR94993.
- 3 4-aminobutyrate [cytosol] + ATP [cytosol] + H2O [cytosol] => 3 4-aminobutyrate [extracellular] + ADP [cytosol] + H+ [cytosol] + Pi [cytosol]. transport of 4-aminobutyrate (cytosol to extracellular), encoded by SLC32A1. MetaNetX MNXR99916. Closed in the default model.
- 4-aminobutyrate [extracellular] + 2 Na+ [extracellular] => 4-aminobutyrate [cytosol] + 2 Na+ [cytosol]. transport of 4-aminobutyrate (cytosol to extracellular), encoded by SLC6A13 or SLC6A12 or SLC6A11 or SLC6A1. MetaNetX MNXR95192. Closed in the default model.
- 4-aminobutyrate [cytosol] <=> 4-aminobutyrate [nucleus]. transport of 4-aminobutyrate (cytosol to nucleus), no gene assigned. Rhea 35035; MetaNetX MNXR94993.
- 4-aminobutyrate [cytosol] + H+ [cytosol] <=> 4-aminobutyrate [lysosome] + H+ [lysosome]. transport of 4-aminobutyrate (cytosol to lysosome), encoded by SLC36A1. MetaNetX MNXR94994.
- 4-aminobutyrate [extracellular] + H+ [extracellular] => 4-aminobutyrate [cytosol] + H+ [cytosol]. transport of 4-aminobutyrate (cytosol to extracellular), encoded by SLC36A1. MetaNetX MNXR94994.
- 4-aminobutyrate [extracellular] + 2 chloride [extracellular] + 3 Na+ [extracellular] => 4-aminobutyrate [cytosol] + 2 chloride [cytosol] + 3 Na+ [cytosol]. GABA Transport by Bgt, encoded by SLC6A12. Closed in the default model.
- chloride [extracellular] + choline [extracellular] + Na+ [extracellular] => chloride [cytosol] + choline [cytosol] + Na+ [cytosol]. transport of chloride and choline (cytosol to extracellular), encoded by SLC5A7. Closed in the default model.
- choline [cytosol] <=> choline [extracellular]. transport of choline (cytosol to extracellular), encoded by SLC44A1 or SLC22A2 or SLC44A2 or SLC44A5 or SLC44A3 or SLC22A1 or SLC22A5 or SLC44A4. PMID 16636297, 18632827, 8707261. Rhea 32754, 32751; MetaNetX MNXR198906.
- choline [extracellular] + Na+ [extracellular] => choline [cytosol] + Na+ [cytosol]. transport of choline (cytosol to extracellular), encoded by SLC5A7. MetaNetX MNXR96707. Closed in the default model.
- choline [cytosol] <=> choline [nucleus]. transport of choline (cytosol to nucleus), no gene assigned. Rhea 32754, 32751; MetaNetX MNXR198906.
- choline [cytosol] <=> choline [Golgi apparatus]. transport of choline (cytosol to Golgi apparatus), no gene assigned. Rhea 32754, 32751; MetaNetX MNXR198906.
- choline [cytosol] <=> choline [endoplasmic reticulum]. transport of choline (cytosol to endoplasmic reticulum), no gene assigned. Rhea 32754, 32751; MetaNetX MNXR198906.
- choline [cytosol] <=> choline [mitochondria]. transport of choline (cytosol to mitochondria), no gene assigned. Rhea 32754, 32751; MetaNetX MNXR198906.
- betaine [extracellular] + 2 chloride [extracellular] + 3 Na+ [extracellular] => betaine [cytosol] + 2 chloride [cytosol] + 3 Na+ [cytosol]. Betaine Transport by Bgt, encoded by SLC6A12. Closed in the default model.
- betaine [cytosol] <=> betaine [mitochondria]. transport of betaine (cytosol to mitochondria), no gene assigned. Rhea 28943; MetaNetX MNXR100317.
- taurine [cytosol] <=> taurine [peroxisome]. transport of taurine (cytosol to peroxisome), encoded by SLC6A6. Rhea 66328; MetaNetX MNXR104733.
- Na+ [cytosol] + taurine [cytosol] <=> Na+ [peroxisome] + taurine [peroxisome]. transport of taurine (cytosol to peroxisome), encoded by SLC6A6. MetaNetX MNXR104735.
- taurine [cytosol] => taurine [extracellular]. Secretion of Taurine, no gene assigned. PMID 14992263. Rhea 66328; MetaNetX MNXR104733.
- 2 Na+ [extracellular] + taurine [extracellular] => 2 Na+ [cytosol] + taurine [cytosol]. transport of taurine (cytosol to extracellular), encoded by SLC6A6. MetaNetX MNXR104734.
- H+ [extracellular] + taurine [extracellular] => H+ [cytosol] + taurine [cytosol]. Transport of Taurine by Pat1, encoded by SLC36A1. PMID 19074966, 18195088, 18400692, 15345686, 17123464, 11416204. MetaNetX MNXR104731.
- L-cysteate [cytosol] => L-cysteate [mitochondria]. Transport of L-Cysteate, Diffusion, no gene assigned.
- malonate [cytosol] <=> malonate [extracellular]. transport of malonate (cytosol to extracellular), no gene assigned. Rhea 33118, 33115; MetaNetX MNXR166831.
- estrone 3-sulfate [extracellular] + glutathionyl-leukotriene C4 [cytosol] + HCO3- [cytosol] => estrone 3-sulfate [cytosol] + glutathionyl-leukotriene C4 [extracellular] + HCO3- [extracellular]. transport of estrone 3-sulfate (cytosol to extracellular), encoded by SLCO1B1. PMID 14579113, 11076396. MetaNetX MNXR106121. Closed in the default model.
- estrone 3-sulfate [extracellular] + HCO3- [cytosol] + S-glutathionyl-2-4-dinitrobenzene [cytosol] => estrone 3-sulfate [cytosol] + HCO3- [extracellular] + S-glutathionyl-2-4-dinitrobenzene [extracellular]. transport of estrone 3-sulfate (cytosol to extracellular), encoded by SLCO1B1. PMID 14579113, 11076396. MetaNetX MNXR106122. Closed in the default model.
- estrone 3-sulfate [extracellular] + HCO3- [cytosol] + S-glutathionyl-ethacrynic acid [cytosol] => estrone 3-sulfate [cytosol] + HCO3- [extracellular] + S-glutathionyl-ethacrynic acid [extracellular]. transport of estrone 3-sulfate (cytosol to extracellular), encoded by SLCO1B1. PMID 14579113, 11076396. MetaNetX MNXR106123. Closed in the default model.
- estrone 3-sulfate [extracellular] => estrone 3-sulfate [cytosol]. transport of estrone 3-sulfate (cytosol to extracellular), encoded by SLCO2B1. PMID 12883891, 12856180, 11023036, 1554704, 18021224, 4553030, 793184, 8725559, 8781017, 12739169. Rhea 71835; MetaNetX MNXR106234.
- estrone 3-sulfate [extracellular] + 2 Na+ [extracellular] => estrone 3-sulfate [cytosol] + 2 Na+ [cytosol]. transport of estrone 3-sulfate (cytosol to extracellular), encoded by SLC10A1 or SLC10A2. Rhea 71083. Closed in the default model.
- ATP [cytosol] + estrone 3-sulfate [extracellular] + H2O [cytosol] => ADP [cytosol] + estrone 3-sulfate [cytosol] + H+ [cytosol] + Pi [cytosol]. Estrone-Sulphate Transport by ABCa8, encoded by ABCA8. Rhea 65957, 65956; MetaNetX MNXR156188. Closed in the default model.
- estrone 3-sulfate [extracellular] + (S)-2-hydroxyglutarate [cytosol] => estrone 3-sulfate [cytosol] + (S)-2-hydroxyglutarate [extracellular]. transport of (S)-2-hydroxyglutarate and estrone 3-sulfate (cytosol to extracellular), encoded by SLC22A11. PMID 18365245. Closed in the default model.
- 3 Na+ [extracellular] + (S)-2-hydroxyglutarate [extracellular] => 3 Na+ [cytosol] + (S)-2-hydroxyglutarate [cytosol]. Transport of (S)-2-hydroxyglutarate, sodium symport (NaDC3), encoded by SLC13A3. PMID 18365245, 21264516. Rhea 71968, 71967; MetaNetX MNXR201653. Closed in the default model.
- dehydroepiandrosterone sulfate [cytosol] <=> dehydroepiandrosterone sulfate [endoplasmic reticulum]. transport of dehydroepiandrosterone sulfate (cytosol to endoplasmic reticulum), no gene assigned. Rhea 71839.
- ATP [cytosol] + dehydroepiandrosterone sulfate [cytosol] + H2O [cytosol] => ADP [cytosol] + dehydroepiandrosterone sulfate [extracellular] + H+ [cytosol] + Pi [cytosol]. Dhea Transport by ABCa11, encoded by ABCC11. MetaNetX MNXR155793. Closed in the default model.
- dehydroepiandrosterone sulfate [extracellular] + glutathionyl-leukotriene C4 [cytosol] + HCO3- [cytosol] => dehydroepiandrosterone sulfate [cytosol] + glutathionyl-leukotriene C4 [extracellular] + HCO3- [extracellular]. transport of dehydroepiandrosterone sulfate (cytosol to extracellular), encoded by SLCO1B1. PMID 14579113, 11076396. MetaNetX MNXR106124. Closed in the default model.
- dehydroepiandrosterone sulfate [extracellular] + HCO3- [cytosol] + S-glutathionyl-2-4-dinitrobenzene [cytosol] => dehydroepiandrosterone sulfate [cytosol] + HCO3- [extracellular] + S-glutathionyl-2-4-dinitrobenzene [extracellular]. transport of dehydroepiandrosterone sulfate (cytosol to extracellular), encoded by SLCO1B1. PMID 14579113, 11076396. MetaNetX MNXR106125. Closed in the default model.
- dehydroepiandrosterone sulfate [extracellular] + HCO3- [cytosol] + S-glutathionyl-ethacrynic acid [cytosol] => dehydroepiandrosterone sulfate [cytosol] + HCO3- [extracellular] + S-glutathionyl-ethacrynic acid [extracellular]. transport of dehydroepiandrosterone sulfate (cytosol to extracellular), encoded by SLCO1B1. PMID 14579113, 11076396. MetaNetX MNXR106126. Closed in the default model.
- dehydroepiandrosterone sulfate [extracellular] => dehydroepiandrosterone sulfate [cytosol]. transport of dehydroepiandrosterone sulfate (cytosol to extracellular), encoded by ABCC11 or SLCO2B1. PMID 12883891, 12856180, 11023036, 1554704, 18021224, 4553030, 793184, 8725559, 8781017, 12739169. Rhea 71839; MetaNetX MNXR172737.
- dehydroepiandrosterone sulfate [extracellular] + HCO3- [cytosol] => dehydroepiandrosterone sulfate [cytosol] + HCO3- [extracellular]. transport of dehydroepiandrosterone sulfate (cytosol to extracellular), encoded by SLCO1A2 or SLCO1B3 or SLCO1B1 or SLCO2B1. MetaNetX MNXR97396.
- 2-aminoadipate 6-semialdehyde [cytosol] + L-2-aminoadipate [mitochondria] <=> 2-aminoadipate 6-semialdehyde [mitochondria] + L-2-aminoadipate [cytosol]. transport of 2-aminoadipate 6-semialdehyde (cytosol to mitochondria), no gene assigned. MetaNetX MNXR106331.
- L-2-aminoadipate [extracellular] <=> L-2-aminoadipate [cytosol]. Transport of L-2-Aminoadipate, no gene assigned.
- Na+ [extracellular] + pyruvate [extracellular] => Na+ [cytosol] + pyruvate [cytosol]. Pyruvate Transport by Smct1, encoded by SLC5A8. Rhea 75799; MetaNetX MNXR103387. Closed in the default model.
- acetate [cytosol] <=> acetate [Golgi apparatus]. transport of acetate (cytosol to Golgi apparatus), encoded by SLC16A13. MetaNetX MNXR198283.
- acetate [peroxisome] <=> acetate [cytosol]. transport of acetate (cytosol to peroxisome), encoded by PXMP2. PMID 19352492. MetaNetX MNXR198283. PXMP2 forms a non-selective pore in the peroxisomal membrane; Pxmp2-/- mice keep part of this permeability (PMID:19352492)
- 2-hydroxybutyrate [extracellular] + H+ [extracellular] => 2-hydroxybutyrate [cytosol] + H+ [cytosol]. transport of 2-hydroxybutyrate (cytosol to extracellular), encoded by SLC16A7 or SLC16A3 or SLC16A1. MetaNetX MNXR198549.
- decanoic acid [extracellular] <=> decanoic acid [cytosol]. transport of decanoic acid (cytosol to extracellular), encoded by SLC27A6 or FABP3 or SLC27A1 or CD36 or SLC27A3 or FABP2 or FABP1 or FABP7 or FABP5 or SLC27A4 or FABP6 or FABP4 or FABP12 or FABP9. PMID 12856180, 12883891, 11023036, 1554704, 18021224, 4553030, 793184, 8725559, 8781017, 12739169. MetaNetX MNXR97181.
- ATP [cytosol] + decanoic acid [cytosol] + H2O [cytosol] => ADP [cytosol] + decanoic acid [extracellular] + H+ [cytosol] + Pi [cytosol]. ATP-Binding Cassette (ABC) Tcdb:3.A.1.211.1 (EC 1.3.1.27), encoded by ABCA1. PMID 16858612. MetaNetX MNXR105498. Closed in the default model.
- heptylic acid [extracellular] <=> heptylic acid [cytosol]. transport of heptylic acid (cytosol to extracellular), encoded by SLC27A6 or FABP3 or SLC27A1 or CD36 or SLC27A3 or FABP2 or FABP1 or FABP7 or FABP5 or SLC27A4 or FABP6 or FABP4 or FABP12 or FABP9. MetaNetX MNXR178699.
- hexanoic acid [extracellular] <=> hexanoic acid [cytosol]. transport of hexanoic acid (cytosol to extracellular), encoded by SLC27A6 or FABP3 or SLC27A1 or CD36 or SLC27A3 or FABP2 or FABP1 or FABP7 or FABP5 or SLC27A4 or FABP6 or FABP4 or FABP12 or FABP9. MetaNetX MNXR100750.
- hexanoic acid [mitochondria] <=> hexanoic acid [cytosol]. Transport of Hexanoate (N-C6:0), Mitochondrial, no gene assigned. MetaNetX MNXR100750.
- hexanoic acid [peroxisome] <=> hexanoic acid [cytosol]. Transport of Hexanoate (N-C6:0), Peroxisome, no gene assigned. MetaNetX MNXR100750.
- nonanoic acid [extracellular] <=> nonanoic acid [cytosol]. transport of nonanoic acid (cytosol to extracellular), encoded by SLC27A6 or FABP3 or SLC27A1 or CD36 or SLC27A3 or FABP2 or FABP1 or FABP7 or FABP5 or SLC27A4 or FABP6 or FABP4 or FABP12 or FABP9. MetaNetX MNXR156421.
- octanoic acid [extracellular] <=> octanoic acid [cytosol]. transport of octanoic acid (cytosol to extracellular), encoded by SLC27A6 or FABP3 or SLC27A1 or CD36 or SLC27A3 or FABP2 or FABP1 or FABP7 or FABP5 or SLC27A4 or FABP6 or FABP4 or FABP12 or FABP9. Rhea 29759; MetaNetX MNXR99126.
- undecylic acid [extracellular] <=> undecylic acid [cytosol]. transport of undecylic acid (cytosol to extracellular), encoded by SLC27A6 or FABP3 or SLC27A1 or CD36 or SLC27A3 or FABP2 or FABP1 or FABP7 or FABP5 or SLC27A4 or FABP6 or FABP4 or FABP12 or FABP9. MetaNetX MNXR156633.
- valeric acid [extracellular] <=> valeric acid [cytosol]. transport of valeric acid (cytosol to extracellular), encoded by FABP3 or SLC27A1 or CD36 or SLC27A3 or FABP2 or FABP1 or FABP7 or FABP5 or SLC27A4 or FABP6 or FABP4 or FABP12 or FABP9. MetaNetX MNXR103320.
- cholesterol-ester pool [extracellular] => cholesterol-ester pool [lysosome]. transport of cholesterol-ester pool (extracellular to lysosome), encoded by SCARB1. MetaNetX MNXR105236.
- cholesterol-ester pool [lysosome] => cholesterol-ester pool [endoplasmic reticulum]. transport of cholesterol-ester pool (lysosome to endoplasmic reticulum), no gene assigned. MetaNetX MNXR105236.
- cholesterol-ester pool [cytosol] <=> cholesterol-ester pool [endoplasmic reticulum]. transport of cholesterol-ester pool (cytosol to endoplasmic reticulum), no gene assigned. MetaNetX MNXR105236.
- 10-formyl-THF [cytosol] <=> 10-formyl-THF [mitochondria]. 10-Formyltetrahydrofolate Mitochondrial Transport via Diffusion, no gene assigned. PMID 11375437. MetaNetX MNXR94672.
- provitamin D3 [endoplasmic reticulum] <=> provitamin D3 [cytosol]. Cholesterol Precursor Intracellular Transport, no gene assigned. Rhea 62960; MetaNetX MNXR95108.
- ATP [cytosol] + H2O [cytosol] + provitamin D3 [cytosol] => ADP [cytosol] + H+ [cytosol] + Pi [cytosol] + provitamin D3 [extracellular]. Transport of Cholesta-5, 7-Dien-3Beta-Ol, Active Transport (EC 3.1.1.4), no gene assigned. MetaNetX MNXR154129.
- provitamin D3 [cytosol] <=> provitamin D3 [extracellular]. Transport of Cholesta-5, 7-Dien-3Beta-Ol, Diffusion (EC 3.1.1.4), no gene assigned. Rhea 62960; MetaNetX MNXR95108.
- acetyl-CoA [cytosol] <=> acetyl-CoA [endoplasmic reticulum]. acetyl-CoA transport, encoded by SLC33A1. Rhea 75039; MetaNetX MNXR190521.
- (7Z,10Z,13Z,16Z)-docosatetraenoyl-CoA [cytosol] <=> (7Z,10Z,13Z,16Z)-docosatetraenoyl-CoA [peroxisome]. Fatty Acid Intracellular Transport, no gene assigned. MetaNetX MNXR95485.
- 3 ATP [cytosol] + 7 H+ [cytosol] + 3 H2O [cytosol] => 3 ADP [cytosol] + 10 H+ [lysosome] + 3 Pi [cytosol]. V-Type ATPase, H+ Transporting, Lysosomal (EC 7.1.2.2), encoded by ((ATP6AP1 and ATP6V0A4 and ATP6V0E1 and ATP6V0B and ATP6V0D2 and ATP6V0C) or (ATP6AP1 and ATP6V0E1 and ATP6V0B and ATP6V0D2 and ATP6V0A2 and ATP6V0C) or (ATP6AP1 and ATP6V0A4 and ATP6V0E1 and ATP6V0B and ATP6V0D1 and ATP6V0C) or (ATP6V0A1 and ATP6AP1 and ATP6V0E1 and ATP6V0B and ATP6V0D2 and ATP6V0C) or (ATP6V0A1 and ATP6AP1 and ATP6V0E1 and ATP6V0B and ATP6V0D1 and ATP6V0C) or (ATP6AP1 and TCIRG1 and ATP6V0E1 and ATP6V0B and ATP6V0D1 and ATP6V0C) or (ATP6AP1 and ATP6V0E1 and ATP6V0B and ATP6V0D1 and ATP6V0A2 and ATP6V0C) or (ATP6AP1 and TCIRG1 and ATP6V0E1 and ATP6V0B and ATP6V0D2 and ATP6V0C)) and ((ATP6V1H and ATP6V1D and ATP6V1A and ATP6V1F and ATP6V1G1 and ATP6V1B2 and ATP6V1C1 and ATP6V1E2) or (ATP6V1H and ATP6V1D and ATP6V1A and ATP6V1B1 and ATP6V1F and ATP6V1G1 and ATP6V1C1 and ATP6V1E2) or (ATP6V1H and ATP6V1D and ATP6V1A and ATP6V1F and ATP6V1G1 and ATP6V1C2 and ATP6V1B2 and ATP6V1E2) or (ATP6V1H and ATP6V1D and ATP6V1A and ATP6V1F and ATP6V1E1 and ATP6V1G1 and ATP6V1B2 and ATP6V1C1) or (ATP6V1H and ATP6V1D and ATP6V1A and ATP6V1B1 and ATP6V1F and ATP6V1E1 and ATP6V1G1 and ATP6V1C1) or (ATP6V1H and ATP6V1D and ATP6V1A and ATP6V1F and ATP6V1B2 and ATP6V1C1 and ATP6V1G2 and ATP6V1E2) or (ATP6V1H and ATP6V1D and ATP6V1A and ATP6V1F and ATP6V1C2 and ATP6V1B2 and ATP6V1G2 and ATP6V1E2) or (ATP6V1H and ATP6V1D and ATP6V1A and ATP6V1F and ATP6V1E1 and ATP6V1B2 and ATP6V1C1 and ATP6V1G2) or (ATP6V1H and ATP6V1D and ATP6V1A and ATP6V1B1 and ATP6V1F and ATP6V1E1 and ATP6V1G3 and ATP6V1C1) or (ATP6V1H and ATP6V1D and ATP6V1A and ATP6V1F and ATP6V1C2 and ATP6V1B2 and ATP6V1G3 and ATP6V1E2) or (ATP6V1H and ATP6V1D and ATP6V1A and ATP6V1B1 and ATP6V1F and ATP6V1E1 and ATP6V1C2 and ATP6V1G2) or (ATP6V1H and ATP6V1D and ATP6V1A and ATP6V1B1 and ATP6V1F and ATP6V1C2 and ATP6V1G2 and ATP6V1E2) or (ATP6V1H and ATP6V1D and ATP6V1A and ATP6V1B1 and ATP6V1F and ATP6V1E1 and ATP6V1C1 and ATP6V1G2) or (ATP6V1H and ATP6V1D and ATP6V1A and ATP6V1F and ATP6V1B2 and ATP6V1G3 and ATP6V1C1 and ATP6V1E2) or (ATP6V1H and ATP6V1D and ATP6V1A and ATP6V1F and ATP6V1E1 and ATP6V1B2 and ATP6V1G3 and ATP6V1C1) or (ATP6V1H and ATP6V1D and ATP6V1A and ATP6V1B1 and ATP6V1F and ATP6V1C1 and ATP6V1G2 and ATP6V1E2) or (ATP6V1H and ATP6V1D and ATP6V1A and ATP6V1B1 and ATP6V1F and ATP6V1G3 and ATP6V1C1 and ATP6V1E2) or (ATP6V1H and ATP6V1D and ATP6V1A and ATP6V1F and ATP6V1E1 and ATP6V1C2 and ATP6V1B2 and ATP6V1G3) or (ATP6V1H and ATP6V1D and ATP6V1A and ATP6V1F and ATP6V1E1 and ATP6V1C2 and ATP6V1B2 and ATP6V1G2) or (ATP6V1H and ATP6V1D and ATP6V1A and ATP6V1B1 and ATP6V1F and ATP6V1E1 and ATP6V1C2 and ATP6V1G3) or (ATP6V1H and ATP6V1D and ATP6V1A and ATP6V1B1 and ATP6V1F and ATP6V1C2 and ATP6V1G3 and ATP6V1E2) or (ATP6V1H and ATP6V1D and ATP6V1A and ATP6V1B1 and ATP6V1F and ATP6V1G1 and ATP6V1C2 and ATP6V1E2) or (ATP6V1H and ATP6V1D and ATP6V1A and ATP6V1B1 and ATP6V1F and ATP6V1E1 and ATP6V1G1 and ATP6V1C2) or (ATP6V1H and ATP6V1D and ATP6V1A and ATP6V1F and ATP6V1E1 and ATP6V1G1 and ATP6V1C2 and ATP6V1B2)). PMID 10224039, 12628346, 33065002. Rhea 13066, 13065; MetaNetX MNXR96137.
- Beta-Tocopherol [extracellular] => Beta-Tocopherol [cytosol]. Beta-Tocopherol (Vit. E) Transport, no gene assigned. MetaNetX MNXR96355.
- benzoate [extracellular] <=> benzoate [cytosol]. Benzoate Transport (Diffusion) (EC 3.5.1.6), no gene assigned. Rhea 32814, 32811; MetaNetX MNXR96370.
- benzoate [cytosol] <=> benzoate [endoplasmic reticulum]. Benzene Transporter, Endoplasmic Reticulum, no gene assigned. Rhea 32814, 32811; MetaNetX MNXR96370.
- benzoate [cytosol] <=> benzoate [mitochondria]. Intracellular Transport of Benzoate, no gene assigned. Rhea 32814, 32811; MetaNetX MNXR96370.
- CDP-diacylglycerol-LD-PI pool [cytosol] <=> CDP-diacylglycerol-LD-PI pool [mitochondria]. Intracellular Transport (EC 1.1.1.197), no gene assigned. MetaNetX MNXR96550.
- (7Z,10Z,13Z,16Z,19Z)-docosapentaenoyl-CoA [cytosol] <=> (7Z,10Z,13Z,16Z,19Z)-docosapentaenoyl-CoA [peroxisome]. Fatty Acid Intracellular Transport, no gene assigned. MetaNetX MNXR96770.

Subsystem: Transport reactions